AGORA2 Hafnia alvei ATCC 51873: Pyrimidine synthesis
Organism: Hafnia alvei ATCC 51873
24 reactions and 18 genes.
Reactions are grouped by the subsystem they have in other AGORA2 strains.

1. Carbamoyl-Phosphate Synthase (Glutamine-Hydrolysing) (CBPS), EC 6.3.5.5
   2 ATP + L-glutamine + H2O + Bicarbonate -> 2 ADP + Carbamoyl phosphate + L-glutamate + 2 H+ + phosphate  (cytoplasm)
   Genes: 1002364.3.111_1.peg or 1002364.3.112_4.peg

2. aspartate carbamoyltransferase (ASPCT), EC 2.1.3.2
   L-aspartate + Carbamoyl phosphate -> N-Carbamoyl-L-aspartate + H+ + phosphate  (cytoplasm)
   Genes: 1002364.3.4349_5.peg

3. Dihydroorotase (DHORTS), EC 3.5.2.3
   (S)-dihydroorotate + H2O <-> N-Carbamoyl-L-aspartate + H+  (cytoplasm)
   Genes: 1002364.3.2313_6.peg

4. CTP Synthase (Glutamine) (CTPS2), EC 6.3.4.2
   ATP + L-glutamine + H2O + UTP -> ADP + CTP + L-glutamate + 2 H+ + phosphate  (cytoplasm)
   Genes: 1002364.3.1962_19.peg

5. dihydoorotic acid dehydrogenase (quinone8) (DHORD2), EC 1.3.5.2
   (S)-dihydroorotate + Ubiquinone-8 -> Orotate + Ubiquinol-8  (cytoplasm)
   Genes: 1002364.3.3623_7.peg

6. Orotidine-5-phosphate pyrophosphate phosphoribosyltransferase (OROTPT), EC 2.4.2.10
   Orotate + 5-Phospho-alpha-D-ribose 1-diphosphate -> Orotidine 5-phosphate + Diphosphate  (cytoplasm)
   Genes: 1002364.3.2878_13.peg

7. Orotidine-5-Phosphate Decarboxylase (OMPDC), EC 4.1.1.23
   H+ + Orotidine 5-phosphate -> CO2 + UMP  (cytoplasm)
   Genes: 1002364.3.2336_14.peg

8. dihydroorotic acid (menaquinone-8) (DHORD5), EC 1.3.5.2
   (S)-dihydroorotate + Menaquinone 8 -> Menaquinol 8 + Orotate  (cytoplasm)
   Genes: 1002364.3.3623_7.peg

9. thymidine kinase GTPThymidine (TMDK2), EC 2.7.1.21
   GTP + Thymidine -> dTMP + GDP + H+  (cytoplasm)

10. Uridine Kinase (ATP:Uridine) (URIK1), EC 2.7.1.213, 2.7.1.48
   ATP + Uridine -> ADP + H+ + UMP  (cytoplasm)
   Genes: g.23113.CDS.396 or g.23113.CDS.2971

11. cytidine kinase (dCTP:Cytidine) (URIK10), EC 2.7.1.48
   Cytidine + dCTP -> CMP + dCDP + H+  (cytoplasm)
   Genes: g.23113.CDS.2971

12. cytidine kinase (dUTP:Cytidine) (URIK11), EC 2.7.1.48
   Cytidine + dUTP -> CMP + dUDP + H+  (cytoplasm)
   Genes: g.23113.CDS.2971

13. cytidine kinase (dATP:Cytidine) (URIK12), EC 2.7.1.48
   Cytidine + dATP -> CMP + dADP + H+  (cytoplasm)
   Genes: g.23113.CDS.2971

14. cytidine kinase (dGTP:Cytidine) (URIK13), EC 2.7.1.48
   Cytidine + dGTP -> CMP + dGDP + H+  (cytoplasm)
   Genes: g.23113.CDS.2971

15. cytidine kinase (dTTP:Cytidine) (URIK14), EC 2.7.1.48
   Cytidine + dTTP -> CMP + dTDP + H+  (cytoplasm)
   Genes: g.23113.CDS.2971

16. uridine kinase (GTP:Uridine) (URIK2), EC 2.7.1.48
   GTP + Uridine -> GDP + H+ + UMP  (cytoplasm)
   Genes: g.23113.CDS.396 or g.23113.CDS.2971

17. uridine kinase (ITP:Uridine) (URIK3), EC 2.7.1.48
   ITP(3-) + Uridine -> H+ + IDP(3-) + UMP  (cytoplasm)
   Genes: g.23113.CDS.396 or g.23113.CDS.2971

18. uridine kinase (UTP:Uridine) (URIK4), EC 2.7.1.48
   Uridine + UTP -> H+ + UDP + UMP  (cytoplasm)
   Genes: g.23113.CDS.2971

19. uridine kinase (dCTP:Uridine) (URIK5), EC 2.7.1.48
   dCTP + Uridine -> dCDP + H+ + UMP  (cytoplasm)
   Genes: g.23113.CDS.2971

20. uridine kinase (dUTP:Uridine) (URIK6), EC 2.7.1.48
   dUTP + Uridine -> dUDP + H+ + UMP  (cytoplasm)
   Genes: g.23113.CDS.2971

21. uridine kinase (dATP:Uridine) (URIK7), EC 2.7.1.48
   dATP + Uridine -> dADP + H+ + UMP  (cytoplasm)
   Genes: g.23113.CDS.2971

22. uridine kinase (dGTP:Uridine) (URIK8), EC 2.7.1.48
   dGTP + Uridine -> dGDP + H+ + UMP  (cytoplasm)
   Genes: g.23113.CDS.2971

23. uridine kinase (dTTP:Uridine) (URIK9), EC 2.7.1.48
   dTTP + Uridine -> dTDP + H+ + UMP  (cytoplasm)
   Genes: g.23113.CDS.2971

24. yUMP synthetase (YUMPS), EC 4.2.1.70
   alpha-D-Ribose 5-phosphate + uracil <-> H2O + Pseudouridine 5-phosphate  (cytoplasm)
   Genes: (g.23113.CDS.2103 and g.23113.CDS.2342) or (g.23113.CDS.3585 and g.23113.CDS.926 and g.23113.CDS.39 and g.23113.CDS.2884 and g.23113.CDS.90 and g.23113.CDS.754)

Genes: 1002364.3.4349_5.peg, 1002364.3.111_1.peg, 1002364.3.112_4.peg, 1002364.3.1962_19.peg, 1002364.3.3623_7.peg, 1002364.3.2313_6.peg, 1002364.3.2336_14.peg, 1002364.3.2878_13.peg, g.23113.CDS.396, g.23113.CDS.2971, g.23113.CDS.2103, g.23113.CDS.2342, g.23113.CDS.3585, g.23113.CDS.926, g.23113.CDS.39, g.23113.CDS.2884, g.23113.CDS.90, g.23113.CDS.754